One subsystem of AGORA2 Enterococcus faecium CRL1879, a genome-scale metabolic model of Enterococcus faecium CRL1879, version 2.01: 4 reactions and 5 genes.

- L-cysteinylglycine + H2O -> L-cysteine + Glycine in the cytosol. Alanyl Aminopeptidase (Cys-Gly) (EC 3.4.11.1, 3.4.11.2, 3.4.11.23, 3.4.13.-, 3.4.13.18), encoded by I131_00355 or I131_00590 or I131_11625. Rhea 28786; KEGG R00899; MetaNetX MNXR95828.
- ATP + L-cysteine + L-glutamate -> ADP + gamma-L-Glutamyl-L-cysteine + H+ + phosphate in the cytosol. Gamma-Glutamylcysteine Synthetase (EC 6.3.2.2), encoded by I131_12825. Rhea 13288; KEGG R00894; MetaNetX MNXR100074.
- ATP + gamma-L-Glutamyl-L-cysteine + Glycine -> ADP + Reduced glutathione + H+ + phosphate in the cytosol. Glutathione Synthetase (EC 6.3.2.3), encoded by I131_12825. Rhea 13560; KEGG R00497; MetaNetX MNXR100450.
- 2 Reduced glutathione + NADP+ <-> Oxidized glutathione + H+ + NADPH in the cytosol. glutathione disulfide reductase (EC 1.8.1.7), encoded by I131_12510. MetaNetX MNXR2826.

Subsystem: Glutathione metabolism